CP073105 (sDiegoMart/coralme): Glycine and Serine Metabolism
Organism: an organism or community that the file does not name
7 reactions and 11 genes.
The model file names no subsystems; reactions are grouped by the subsystem or pathway that their identifiers have in BiGG, VMH, KEGG or MetaCyc, so a group may be only a fragment of its pathway.

reaction | equation | compartment | EC | gene rule | PMID
Phosphoglycerate dehydrogenase | NAD+ + 3-Phospho-D-glycerate => H+ + NADH + 3-Phosphohydroxypyruvate | cytosol | 1.1.1.95 | G_PA14_04110 | -
Phosphoserine phosphatase (L-serine) | H2O + O-Phospho-L-serine => Phosphate + L-Serine | cytosol | 3.1.3.3 | G_PA14_65560 | -
Glycine hydroxymethyltransferase, reversible | L-Serine + 5,6,7,8-Tetrahydrofolate <=> H2O + Glycine + 5,10-Methylenetetrahydrofolate | cytosol | 2.1.2.1 | G_PA14_33010 or G_PA14_33010 or G_PA14_60890 | -
L-serine dehydrogenase | NADP+ + L-Serine <=> H+ + NADPH + 2-Aminomalonate semialdehyde | cytosol | 1.1.1.276, 1.1.1.313 | G_PA14_64840 | -
L-serine deaminase | L-Serine => Ammonium + Pyruvate | cytosol | 4.3.1.15, 4.3.1.17, 4.3.1.19 | G_PA14_71060 or G_PA14_33030 | -
Sarcosine oxidase | H2O + O2 + Sarcosine => Hydrogen peroxide + Formaldehyde + Glycine | cytosol | 1.5.3.1 | G_PA14_71470 and G_PA14_71490 and G_PA14_71500 and G_PA14_71510 | -
(S)-alpha-hydroxyglutarate dehydrogenase | NAD+ + (S)-2-Hydroxyglutarate <=> H+ + NADH + 2-Oxoglutarate | cytosol | 1.1.1.272, 1.1.1.399 | G_PA14_04110 | -

Genes: G_PA14_33010, G_PA14_60890, G_PA14_64840, G_PA14_04110, G_PA14_65560, G_PA14_71470, G_PA14_71490, G_PA14_71500, G_PA14_71510, G_PA14_71060, G_PA14_33030